AGORA2 Mycobacterium abscessus subsp bolletii 50594: Tyrosine metabolism
Organism: Mycobacterium abscessus subsp bolletii 50594
6 reactions and 13 genes.
Reactions are grouped by the subsystem they have in other AGORA2 strains.

- 5-Carboxy-2-oxohept-3-enedioate + H+ => 2-Hydroxyhepta-2-4-dienedioate + CO2 in the cytoplasm. 5 carboxy 2 oxohept 3 enedioate decarboxylation (EC 4.1.1.68), encoded by MASS_RS16540.
- 2-Hydroxyhepta-2-4-dienedioate <=> 2-Oxohept-3-ene-1,7-dioate in the cytoplasm. 2-hydroxyhepta-2,4-diene-1,7-dioate isomerase (EC 4.1.1.68), encoded by MASS_RS16540.
- L-Arogenate + NAD+ <=> CO2 + NADH + L-tyrosine in the cytoplasm. Arogenate dehydrogenase (NAD+) (EC 1.3.1.43), encoded by 1303024.3.239_22.peg.
- L-Arogenate + NADP+ <=> CO2 + NADPH + L-tyrosine in the cytoplasm. Arogenate dehydrogenase (NADP+) (EC 1.3.1.78), encoded by MASS_RS01215.
- 2-Oxoglutarate + L-tyrosine <=> 3-(4-hydroxyphenyl)pyruvate + L-glutamate in the cytoplasm. Tyrosine Transaminase (EC 2.6.1.1, 2.6.1.5, 2.6.1.57, 2.6.1.9), encoded by 1303024.3.197_21.peg or 1303024.3.2167_17.peg or 1303024.3.259_17.peg or 1303024.3.2692_20.peg or 1303024.3.3405_21.peg or 1303024.3.3675_21.peg or 1303024.3.4432_21.peg or 1303024.3.890_21.peg or 1303024.3.915_21.peg.
- H2O + O2 + Tyramine => (4-hydroxyphenyl)acetaldehyde + Hydrogen peroxide + Ammonium in the cytoplasm. Tyramine:Oxygen Oxidoreductase (Deaminating) (Flavin-Containing) (Cytosol) (EC 1.4.3.21, 1.4.3.4, 1.4.9.2, 1.4.99.4), encoded by MASS_RS21510.